poly(3-O-beta-D-glucopyranosyl-N-acetylgalactosamine 1-phosphate) wall teichoic acid biosynthesis in an organism or community that the file does not name
Subsystem of Oscillatoria-nigro-viridis (paromita98/RECONSTRUCTION-OF-GENOME-SCALE-METABOLIC-MODEL), a genome-scale metabolic model of an organism or community that the file does not name. It holds 4 reactions and 10 genes.

1. ATP phosphohydrolase (protein-secreting) (rxn00062_c0), EC 7.1.2.2, 3.6.3.14
   H2O + ATP → Phosphate + H+ + ADP  (cytosol)
   Genes: (NC_019729_1_1818653_1817271 and NC_019729_1_2133507_2134922) or NC_019729_1_2067097_2065625 or NC_019729_1_3530914_3530168 or NC_019729_1_3712547_3711777 or NC_019729_1_4109895_4111391 or NC_019729_1_4946256_4947989 or NC_019729_1_5231534_5232694 or NC_019729_1_5794789_5793719

2. UDP-N-acetyl-D-glucosamine 2-epimerase (rxn00292_c0), EC 5.1.3.14
   H2O + UDP-N-acetylglucosamine → UDP + N-Acetyl-D-mannosamine  (cytosol)
   Genes: NC_019729_1_2467256_2468347

3. UDP-N-acetyl-D-glucosamine 2-epimerase (rxn00297_c0), EC 5.1.3.14
   UDP-N-acetylglucosamine ⇌ UDP-N-acetyl-D-mannosamine  (cytosol)
   Genes: NC_019729_1_2467256_2468347

4. N-acetyl-D-mannosamine N-acetylmannosaminohydrolase (rxn01953_c0), EC 5.1.3.14
   H2O + UDP-N-acetyl-D-mannosamine → UDP + N-Acetyl-D-mannosamine  (cytosol)
   Genes: NC_019729_1_2467256_2468347

Genes: NC_019729_1_1818653_1817271, NC_019729_1_2133507_2134922, NC_019729_1_2067097_2065625, NC_019729_1_3530914_3530168, NC_019729_1_3712547_3711777, NC_019729_1_4109895_4111391, NC_019729_1_4946256_4947989, NC_019729_1_5231534_5232694, NC_019729_1_5794789_5793719, NC_019729_1_2467256_2468347